Path2Models BMID000000142482: Butirosin and neomycin biosynthesis
Organism: Escherichia coli (strain UM146)
3 reactions and 5 genes.
The model assigns no subsystems; reactions are grouped by the KEGG pathway of their KEGG reaction, so a group may be only a fragment of its pathway. Arrows are two-way because the pipeline did not curate directions.

1. ATP:D-glucose 6-phosphotransferase (MNXR2720_i), EC 2.7.1.1, 2.7.1.2
   H(+) + beta-D-glucose 6-phosphate(2-) + ADP <=> ATP + D-glucopyranose  (intracellular)
   Genes: UM146_04660

2. FMNH2:NADP+ oxidoreductase (MNXR55424_i), EC 1.5.1.-, 1.5.1.29, 1.5.1.38, 1.5.1.39
   2 H(+) + flavin mononucleotide + NADPH <=> FMNH2 + NADP(+)  (intracellular)
   Genes: UM146_12855 or UM146_19475 or MetaCyc_GI9Z_3885_MONOMER or MetaCyc_GI9Z_2555_MONOMER

3. FMNH2:NAD+ oxidoreductase (MNXR55427_i), EC 1.5.1.-, 1.5.1.29, 1.5.1.39, 1.5.1.41, 1.5.1.42
   2 H(+) + NADH(2-) + flavin mononucleotide <=> FMNH2 + NAD(+)  (intracellular)
   Genes: UM146_19475 or UM146_12855

Genes: UM146_04660, UM146_12855, UM146_19475, MetaCyc_GI9Z_3885_MONOMER, MetaCyc_GI9Z_2555_MONOMER